modelPP_galactosidase (edkerk/pcSecYeastSpecies): Reactions with no subsystem (part 69 of 115)
Organism: Komagataella phaffii GS115
18090 reactions and 849 genes.

14065. PAS_chr3_1093_ERNG_FLIV_NG_Mns1p_complex ER demanosylation I
   2 H2O + PAS_chr3_1093_M9 => 2 D-Mannose + PAS_chr3_1093_M8  (endoplasmic reticulum)

14066. PAS_chr3_1093_M8_COPII_TransM_ERGL1B_sec_Sec12p_Sar1p_Sec23p_Sec24p_Bet1p_Bos1p_complex Pre budding complex forming for soluble proteins
   H2O + GTP + PAS_chr3_1093_M8 => Phosphate + H+ + GDP + PAS_chr3_1093_M8_COP_coated  (endoplasmic reticulum)

14067. PAS_chr3_1093_M8_COPII_TransM_ERGL1B_sec_Sec12p_Sar1p_Shl23p_Lst1p_Bet1p_Bos1p_complex Pre budding complex forming for soluble proteins
   H2O + GTP + PAS_chr3_1093_M8 => Phosphate + H+ + GDP + PAS_chr3_1093_M8_COP_coated  (endoplasmic reticulum)

14068. PAS chr3 1093 M9 ERAD misfold sec Kar2p complex
   20 ATP + 20 H2O + PAS_chr3_1093_M9 => 20 ADP + 20 Phosphate + 20 H+ + PAS_chr3_1093_M9_misf  (endoplasmic reticulum)

14069. PAS chr3 1093 M9 ERAD2B
   PAS_chr3_1093_M9_misf => PAS_chr3_1093_M9_misf_G1  (endoplasmic reticulum)

14070. PAS_chr3_1093_M9_ER demanosylation_s_ERAD3A_sec_Mns1p_complex
   2 H2O + PAS_chr3_1093_M9_misf_G1 => 2 D-Mannose + PAS_chr3_1093_M9_misf_G2  (endoplasmic reticulum)

14071. PAS_chr3_1093_M9_ERNG_FL_NG_Htm1p_Pdi1P complex ER demanosylation
   2 H2O + PAS_chr3_1093_M9_misf_G2 => 2 D-Mannose + PAS_chr3_1093_M9_misf_G3  (endoplasmic reticulum)

14072. PAS chr3 1093 M9 GPImisfoldII
   PAS_chr3_1093_M9_misf_G3 => PAS_chr3_1093_M9_misf_G4  (endoplasmic reticulum)

14073. PAS chr3 1093 M9 sec Ubc6p Ubc7p Hrd1p Hrd3p Der1p complex
   PAS_chr3_1093_M9_misf_G4 => PAS_chr3_1093_M9_misf_G5  (endoplasmic reticulum)

14074. PAS chr3 1093 M9 ERADM2 sec Ubc6p Ubc7p Doa10p complex
   PAS_chr3_1093_M9_misf_G4 => PAS_chr3_1093_M9_misf_G5  (endoplasmic reticulum)

14075. PAS chr3 1093 M9 cycle accumulation
   PAS_chr3_1093_M9_misf => PAS_chr3_1093_M9_misf2  (endoplasmic reticulum)

14076. PAS chr3 1093 M9 cycle accumulation sec acc kar2p complex
   200 ATP + 200 H2O + PAS_chr3_1093_M9_misf2 => 200 ADP + 200 Phosphate + 200 H+ + PAS_chr3_1093_M9_misfolding_acc  (endoplasmic reticulum)

14077. PAS_chr3_1099_Post_translation_PSTA_sec_RAC_complex
   PAS_chr3_1099_peptide => PAS_chr3_1099_translocate_1  (cytoplasm)

14078. PAS_chr3_1099_Post_translation_PSTA_sec_Ssa1_Ydj1_Snl1_complex
   H2O + ATP + PAS_chr3_1099_translocate_1 => H+ + Phosphate + ADP + PAS_chr3_1099_translocate_2  (cytoplasm)

14079. PAS_chr3_1099_Post_translation_PSTA_sec_SEC61SEC63C_complex
   PAS_chr3_1099_translocate_2 => PAS_chr3_1099_translocate_3  (cytoplasm)

14080. PAS_chr3_1099_ERNG_NG_OSTC_complex ER N-glycosylation
   (Glc)3(GlcNAc)2(Man)9(PP-Dol)1 + PAS_chr3_1099 => Dolichyl phosphate + PAS_chr3_1099_G3M9  (endoplasmic reticulum)

14081. PAS_chr3_1099_ERNG_FLI_NG_Cwh41p_complex ER Glycan trimming I
   H2O + PAS_chr3_1099_G3M9 => D-Glucose + PAS_chr3_1099_G2M9  (endoplasmic reticulum)

14082. PAS_chr3_1099_ERNG_FLII_NG_Rot2p_complex ER Glycan trimming II
   H2O + PAS_chr3_1099_G2M9 => D-Glucose + PAS_chr3_1099_G1M9  (endoplasmic reticulum)

14083. PAS_chr3_1099_ERNG_FLIII_NG_Rot2p_complex ER Glycan trimming III
   H2O + PAS_chr3_1099_G1M9 => D-Glucose + PAS_chr3_1099_M9  (endoplasmic reticulum)

14084. PAS_chr3_1099_ERNG_FLIV_NG_Mns1p_complex ER demanosylation I
   H2O + PAS_chr3_1099_M9 => D-Mannose + PAS_chr3_1099_M8  (endoplasmic reticulum)

14085. PAS_chr3_1099_M8_COPII_TransM_ERGL1B_sec_Sec12p_Sar1p_Sec23p_Sec24p_Bet1p_Bos1p_complex Pre budding complex forming for soluble proteins
   H2O + GTP + PAS_chr3_1099_M8 => Phosphate + H+ + GDP + PAS_chr3_1099_M8_COP_coated  (endoplasmic reticulum)

14086. PAS_chr3_1099_M8_COPII_TransM_ERGL1B_sec_Sec12p_Sar1p_Shl23p_Lst1p_Bet1p_Bos1p_complex Pre budding complex forming for soluble proteins
   H2O + GTP + PAS_chr3_1099_M8 => Phosphate + H+ + GDP + PAS_chr3_1099_M8_COP_coated  (endoplasmic reticulum)

14087. PAS chr3 1099 M9 ERAD misfold sec Kar2p complex
   14 ATP + 14 H2O + PAS_chr3_1099_M9 => 14 ADP + 14 Phosphate + 14 H+ + PAS_chr3_1099_M9_misf  (endoplasmic reticulum)

14088. PAS chr3 1099 M9 ERAD2B
   PAS_chr3_1099_M9_misf => PAS_chr3_1099_M9_misf_G1  (endoplasmic reticulum)

14089. PAS_chr3_1099_M9_ER demanosylation_s_ERAD3A_sec_Mns1p_complex
   H2O + PAS_chr3_1099_M9_misf_G1 => D-Mannose + PAS_chr3_1099_M9_misf_G2  (endoplasmic reticulum)

14090. PAS_chr3_1099_M9_ERNG_FL_NG_Htm1p_Pdi1P complex ER demanosylation
   H2O + PAS_chr3_1099_M9_misf_G2 => D-Mannose + PAS_chr3_1099_M9_misf_G3  (endoplasmic reticulum)

14091. PAS chr3 1099 M9 GPImisfoldII
   PAS_chr3_1099_M9_misf_G3 => PAS_chr3_1099_M9_misf_G4  (endoplasmic reticulum)

14092. PAS_chr3_1099_M9_Survaliancecplx formation of misfoled protein_Yos9p_Hrd3p_Hrd1p_Usa1p_Der1p
   PAS_chr3_1099_M9_misf_G4 => PAS_chr3_1099_M9_misf_G5  (endoplasmic reticulum)

14093. PAS chr3 1099 M9 cycle accumulation
   PAS_chr3_1099_M9_misf => PAS_chr3_1099_M9_misf2  (endoplasmic reticulum)

14094. PAS chr3 1099 M9 cycle accumulation sec acc kar2p complex
   140 ATP + 140 H2O + PAS_chr3_1099_M9_misf2 => 140 ADP + 140 Phosphate + 140 H+ + PAS_chr3_1099_M9_misfolding_acc  (endoplasmic reticulum)

14095. PAS_chr3_1115 folding into c
   PAS_chr3_1115_peptide => PAS_chr3_1115_folding  (cytoplasm)

14096. PAS_chr3_1115 Misfolding
   PAS_chr3_1115_folding => PAS_chr3_1115_misfolding  (cytoplasm)

14097. PAS_chr3_1115 Misfolding
   PAS_chr3_1115_misfolding => PAS_chr3_1115_subunit  (cytoplasm)

14098. r_PAS_chr3_1115_subunit_degradation
   564 H2O + 564 ATP + PAS_chr3_1115_subunit => 564 H+ + 564 Phosphate + 23 L-Glutamine + 36 L-Glutamate + 564 ADP + 15 L-Methionine + 27 L-Serine + 18 L-Alanine + 27 L-Aspartate + 25 Glycine + 19 L-Asparagine + 17 L-Arginine + 2 L-Tryptophan + 26 L-Phenylalanine + 32 L-Lysine + 13 L-Tyrosine + 15 L-Threonine + 8 L-Cysteine + 40 L-Leucine + 13 L-Histidine + 30 L-Valine + 22 L-Proline + 27 L-Isoleucine  (cytoplasm)

14099. PAS_chr3_1126 folding into c
   PAS_chr3_1126_peptide => PAS_chr3_1126_folding  (cytoplasm)

14100. PAS_chr3_1126 Misfolding
   PAS_chr3_1126_folding => PAS_chr3_1126_misfolding  (cytoplasm)

14101. PAS_chr3_1126 Misfolding
   PAS_chr3_1126_misfolding => PAS_chr3_1126_subunit  (cytoplasm)

14102. r_PAS_chr3_1126_subunit_degradation
   323 H2O + 323 ATP + PAS_chr3_1126_subunit => 323 H+ + 323 Phosphate + 5 L-Glutamine + 17 L-Glutamate + 323 ADP + 5 L-Methionine + 24 L-Serine + 13 L-Alanine + 14 L-Aspartate + 11 Glycine + 15 L-Asparagine + 12 L-Arginine + 3 L-Tryptophan + 10 L-Phenylalanine + 18 L-Lysine + 7 L-Tyrosine + 10 L-Threonine + 3 L-Cysteine + 26 L-Leucine + 8 L-Histidine + 21 L-Valine + 12 L-Proline + 16 L-Isoleucine  (cytoplasm)

14103. PAS_chr3_1127_Post_translation_PSTA_sec_RAC_complex
   PAS_chr3_1127_peptide => PAS_chr3_1127_translocate_1  (cytoplasm)

14104. PAS_chr3_1127_Post_translation_PSTA_sec_Ssa1_Ydj1_Snl1_complex
   H2O + ATP + PAS_chr3_1127_translocate_1 => H+ + Phosphate + ADP + PAS_chr3_1127_translocate_2  (cytoplasm)

14105. PAS_chr3_1127_Post_translation_PSTA_sec_SEC61SEC63C_complex
   PAS_chr3_1127_translocate_2 => PAS_chr3_1127_translocate_3  (cytoplasm)

14106. PAS_chr3_1127_ERNG_NG_OSTC_complex ER N-glycosylation
   (Glc)3(GlcNAc)2(Man)9(PP-Dol)1 + PAS_chr3_1127 => Dolichyl phosphate + PAS_chr3_1127_G3M9  (endoplasmic reticulum)

14107. PAS_chr3_1127_ERNG_FLI_NG_Cwh41p_complex ER Glycan trimming I
   H2O + PAS_chr3_1127_G3M9 => D-Glucose + PAS_chr3_1127_G2M9  (endoplasmic reticulum)

14108. PAS_chr3_1127_ERNG_FLII_NG_Rot2p_complex ER Glycan trimming II
   H2O + PAS_chr3_1127_G2M9 => D-Glucose + PAS_chr3_1127_G1M9  (endoplasmic reticulum)

14109. PAS_chr3_1127_ERNG_FLIII_NG_Rot2p_complex ER Glycan trimming III
   H2O + PAS_chr3_1127_G1M9 => D-Glucose + PAS_chr3_1127_M9  (endoplasmic reticulum)

14110. PAS_chr3_1127_ERNG_FLIV_NG_Mns1p_complex ER demanosylation I
   H2O + PAS_chr3_1127_M9 => D-Mannose + PAS_chr3_1127_M8  (endoplasmic reticulum)

14111. PAS_chr3_1127_M8_s_COPII_normal_ERGL1A_sec_Sec12p_Sar1p_Sec23p_Sec24p_Erv29p_Bet1p_Bos1p_complex Pre budding complex forming for soluble proteins
   H2O + GTP + PAS_chr3_1127_M8 => Phosphate + H+ + GDP + PAS_chr3_1127_M8_COP_coated  (endoplasmic reticulum)

14112. PAS_chr3_1127_M8_s_COPII_normal_ERGL1A_sec_Sec12p_Sar1p_Shl23p_Lst1p_Erv29p_Bet1p_Bos1p_complex Pre budding complex forming for soluble proteins
   H2O + GTP + PAS_chr3_1127_M8 => Phosphate + H+ + GDP + PAS_chr3_1127_M8_COP_coated  (endoplasmic reticulum)

14113. PAS chr3 1127 M9 ERAD misfold sec Kar2p complex
   25 ATP + 25 H2O + PAS_chr3_1127_M9 => 25 ADP + 25 Phosphate + 25 H+ + PAS_chr3_1127_M9_misf  (endoplasmic reticulum)

14114. PAS chr3 1127 M9 ERAD2B
   PAS_chr3_1127_M9_misf => PAS_chr3_1127_M9_misf_G1  (endoplasmic reticulum)

14115. PAS_chr3_1127_M9_ER demanosylation_s_ERAD3A_sec_Mns1p_complex
   H2O + PAS_chr3_1127_M9_misf_G1 => D-Mannose + PAS_chr3_1127_M9_misf_G2  (endoplasmic reticulum)

14116. PAS_chr3_1127_M9_ERNG_FL_NG_Htm1p_Pdi1P complex ER demanosylation
   H2O + PAS_chr3_1127_M9_misf_G2 => D-Mannose + PAS_chr3_1127_M9_misf_G3  (endoplasmic reticulum)

14117. PAS chr3 1127 M9 GPImisfoldII
   PAS_chr3_1127_M9_misf_G3 => PAS_chr3_1127_M9_misf_G4  (endoplasmic reticulum)

14118. PAS_chr3_1127_M9_Survaliancecplx formation of misfoled protein_Yos9p_Hrd3p_Hrd1p_Usa1p_Der1p
   PAS_chr3_1127_M9_misf_G4 => PAS_chr3_1127_M9_misf_G5  (endoplasmic reticulum)

14119. PAS chr3 1127 M9 cycle accumulation
   PAS_chr3_1127_M9_misf => PAS_chr3_1127_M9_misf2  (endoplasmic reticulum)

14120. PAS chr3 1127 M9 cycle accumulation sec acc kar2p complex
   250 ATP + 250 H2O + PAS_chr3_1127_M9_misf2 => 250 ADP + 250 Phosphate + 250 H+ + PAS_chr3_1127_M9_misfolding_acc  (endoplasmic reticulum)

14121. PAS_chr3_1138 folding into c
   PAS_chr3_1138_peptide => PAS_chr3_1138_folding  (cytoplasm)

14122. PAS_chr3_1138 Misfolding
   PAS_chr3_1138_folding => PAS_chr3_1138_misfolding  (cytoplasm)

14123. PAS_chr3_1138 Misfolding
   PAS_chr3_1138_misfolding => PAS_chr3_1138_subunit  (cytoplasm)

14124. r_PAS_chr3_1138_subunit_degradation
   237 H2O + 237 ATP + PAS_chr3_1138_subunit => 237 H+ + 237 Phosphate + 7 L-Glutamine + 13 L-Glutamate + 237 ADP + 5 L-Methionine + 11 L-Serine + 17 L-Alanine + 8 L-Aspartate + 17 Glycine + 3 L-Asparagine + 4 L-Arginine + 16 L-Phenylalanine + 13 L-Lysine + 3 L-Tyrosine + 9 L-Threonine + L-Cysteine + 19 L-Leucine + 2 L-Histidine + 13 L-Valine + 10 L-Proline + 13 L-Isoleucine  (cytoplasm)

14125. PAS_chr3_1142 signal peptide recognition
   PAS_chr3_1142_peptide => PAS_chr3_1142_translocate_1  (cytoplasm)

14126. PAS_chr3_1142 signal peptide recognition
   PAS_chr3_1142_translocate_1 => PAS_chr3_1142_translocate_2  (cytoplasm)

14127. Biding of PAS_chr3_1142-SRPC-SRC to the translocator SEC61C SRCPC and SRC dissociation
   2 H2O + 2 GTP + PAS_chr3_1142_translocate_2 => H+ + 2 Phosphate + 2 GDP + PAS_chr3_1142_translocate_3  (cytoplasm)

14128. Biding of PAS_chr3_1142-SRPC-SRC to the translocator SEC61C alternative SRCPC and SRC dissociation
   2 H2O + 2 GTP + PAS_chr3_1142_translocate_2 => H+ + 2 Phosphate + 2 GDP + PAS_chr3_1142_translocate_3  (cytoplasm)

14129. PAS_chr3_1162_Post_translation_PSTA_sec_RAC_complex
   PAS_chr3_1162_peptide => PAS_chr3_1162_translocate_1  (cytoplasm)

14130. PAS_chr3_1162_Post_translation_PSTA_sec_Ssa1_Ydj1_Snl1_complex
   H2O + ATP + PAS_chr3_1162_translocate_1 => H+ + Phosphate + ADP + PAS_chr3_1162_translocate_2  (cytoplasm)

14131. PAS_chr3_1162_Post_translation_PSTA_sec_SEC61SEC63C_complex
   PAS_chr3_1162_translocate_2 => PAS_chr3_1162_translocate_3  (cytoplasm)

14132. PAS_chr3_1192 folding into c
   PAS_chr3_1192_peptide => PAS_chr3_1192_folding  (cytoplasm)

14133. PAS_chr3_1192 Misfolding
   PAS_chr3_1192_folding => PAS_chr3_1192_misfolding  (cytoplasm)

14134. PAS_chr3_1192 Misfolding
   PAS_chr3_1192_misfolding => PAS_chr3_1192_subunit  (cytoplasm)

14135. r_PAS_chr3_1192_subunit_degradation
   634 H2O + 634 ATP + PAS_chr3_1192_subunit => 634 H+ + 634 Phosphate + 17 L-Glutamine + 33 L-Glutamate + 634 ADP + 10 L-Methionine + 34 L-Serine + 32 L-Alanine + 32 L-Aspartate + 36 Glycine + 16 L-Asparagine + 25 L-Arginine + 5 L-Tryptophan + 21 L-Phenylalanine + 25 L-Lysine + 17 L-Tyrosine + 31 L-Threonine + 7 L-Cysteine + 44 L-Leucine + 9 L-Histidine + 33 L-Valine + 28 L-Proline + 34 L-Isoleucine  (cytoplasm)

14136. PAS_chr3_1194 folding into c
   PAS_chr3_1194_peptide => PAS_chr3_1194_folding  (cytoplasm)

14137. PAS_chr3_1194 Misfolding
   PAS_chr3_1194_folding => PAS_chr3_1194_misfolding  (cytoplasm)

14138. PAS_chr3_1194 Misfolding
   PAS_chr3_1194_misfolding => PAS_chr3_1194_subunit  (cytoplasm)

14139. r_PAS_chr3_1194_subunit_degradation
   596 H2O + 596 ATP + PAS_chr3_1194_subunit => 596 H+ + 596 Phosphate + 12 L-Glutamine + 31 L-Glutamate + 596 ADP + 13 L-Methionine + 36 L-Serine + 30 L-Alanine + 26 L-Aspartate + 27 Glycine + 15 L-Asparagine + 16 L-Arginine + 9 L-Tryptophan + 24 L-Phenylalanine + 34 L-Lysine + 14 L-Tyrosine + 19 L-Threonine + 6 L-Cysteine + 45 L-Leucine + 14 L-Histidine + 30 L-Valine + 26 L-Proline + 33 L-Isoleucine  (cytoplasm)

14140. PAS_chr3_1197 folding into c
   PAS_chr3_1197_peptide => PAS_chr3_1197_folding  (cytoplasm)

14141. PAS_chr3_1197 Misfolding
   PAS_chr3_1197_folding => PAS_chr3_1197_misfolding  (cytoplasm)

14142. PAS_chr3_1197 Misfolding
   PAS_chr3_1197_misfolding => PAS_chr3_1197_subunit  (cytoplasm)

14143. r_PAS_chr3_1197_subunit_degradation
   287 H2O + 287 ATP + PAS_chr3_1197_subunit => 287 H+ + 287 Phosphate + 8 L-Glutamine + 15 L-Glutamate + 287 ADP + 6 L-Methionine + 14 L-Serine + 22 L-Alanine + 10 L-Aspartate + 21 Glycine + 9 L-Asparagine + 8 L-Arginine + 10 L-Phenylalanine + 17 L-Lysine + 10 L-Tyrosine + 14 L-Threonine + L-Cysteine + 19 L-Leucine + 3 L-Histidine + 14 L-Valine + 6 L-Proline + 15 L-Isoleucine  (cytoplasm)

14144. PAS_chr3_1201_Post_translation_PSTA_sec_RAC_complex
   PAS_chr3_1201_peptide => PAS_chr3_1201_translocate_1  (cytoplasm)

14145. PAS_chr3_1201_Post_translation_PSTA_sec_Ssa1_Ydj1_Snl1_complex
   H2O + ATP + PAS_chr3_1201_translocate_1 => H+ + Phosphate + ADP + PAS_chr3_1201_translocate_2  (cytoplasm)

14146. PAS_chr3_1201_Post_translation_PSTA_sec_SEC61SEC63C_complex
   PAS_chr3_1201_translocate_2 => PAS_chr3_1201_translocate_3  (cytoplasm)

14147. PAS_chr3_1236_Post_translation_PSTA_sec_RAC_complex
   PAS_chr3_1236_peptide => PAS_chr3_1236_translocate_1  (cytoplasm)

14148. PAS_chr3_1236_Post_translation_PSTA_sec_Ssa1_Ydj1_Snl1_complex
   H2O + ATP + PAS_chr3_1236_translocate_1 => H+ + Phosphate + ADP + PAS_chr3_1236_translocate_2  (cytoplasm)

14149. PAS_chr3_1236_Post_translation_PSTA_sec_SEC61SEC63C_complex
   PAS_chr3_1236_translocate_2 => PAS_chr3_1236_translocate_3  (cytoplasm)

14150. PAS_chr3_1250_Post_translation_PSTA_sec_RAC_complex
   PAS_chr3_1250_peptide => PAS_chr3_1250_translocate_1  (cytoplasm)

14151. PAS_chr3_1250_Post_translation_PSTA_sec_Ssa1_Ydj1_Snl1_complex
   H2O + ATP + PAS_chr3_1250_translocate_1 => H+ + Phosphate + ADP + PAS_chr3_1250_translocate_2  (cytoplasm)

14152. PAS_chr3_1250_Post_translation_PSTA_sec_SEC61SEC63C_complex
   PAS_chr3_1250_translocate_2 => PAS_chr3_1250_translocate_3  (cytoplasm)

14153. PAS_chr3_1255 folding into c
   PAS_chr3_1255_peptide => PAS_chr3_1255_folding  (cytoplasm)

14154. PAS_chr3_1255 Misfolding
   PAS_chr3_1255_folding => PAS_chr3_1255_misfolding  (cytoplasm)

14155. PAS_chr3_1255 Misfolding
   PAS_chr3_1255_misfolding => PAS_chr3_1255_subunit  (cytoplasm)

14156. r_PAS_chr3_1255_subunit_degradation
   287 H2O + 287 ATP + PAS_chr3_1255_subunit => 287 H+ + 287 Phosphate + 6 L-Glutamine + 13 L-Glutamate + 287 ADP + 5 L-Methionine + 11 L-Serine + 11 L-Alanine + 9 L-Aspartate + 21 Glycine + 14 L-Asparagine + 4 L-Arginine + 2 L-Tryptophan + 16 L-Phenylalanine + 18 L-Lysine + 6 L-Tyrosine + 16 L-Threonine + 7 L-Cysteine + 20 L-Leucine + 4 L-Histidine + 13 L-Valine + 10 L-Proline + 16 L-Isoleucine  (cytoplasm)

14157. PAS_chr4_0005_Post_translation_PSTA_sec_RAC_complex
   PAS_chr4_0005_peptide => PAS_chr4_0005_translocate_1  (cytoplasm)

14158. PAS_chr4_0005_Post_translation_PSTA_sec_Ssa1_Ydj1_Snl1_complex
   H2O + ATP + PAS_chr4_0005_translocate_1 => H+ + Phosphate + ADP + PAS_chr4_0005_translocate_2  (cytoplasm)

14159. PAS_chr4_0005_Post_translation_PSTA_sec_SEC61SEC63C_complex
   PAS_chr4_0005_translocate_2 => PAS_chr4_0005_translocate_3  (cytoplasm)

14160. PAS_chr4_0005_ERNG_NG_OSTC_complex ER N-glycosylation
   2 (Glc)3(GlcNAc)2(Man)9(PP-Dol)1 + PAS_chr4_0005 => 2 Dolichyl phosphate + PAS_chr4_0005_G3M9  (endoplasmic reticulum)

14161. PAS_chr4_0005_ERNG_FLI_NG_Cwh41p_complex ER Glycan trimming I
   2 H2O + PAS_chr4_0005_G3M9 => 2 D-Glucose + PAS_chr4_0005_G2M9  (endoplasmic reticulum)

14162. PAS_chr4_0005_ERNG_FLII_NG_Rot2p_complex ER Glycan trimming II
   2 H2O + PAS_chr4_0005_G2M9 => 2 D-Glucose + PAS_chr4_0005_G1M9  (endoplasmic reticulum)

14163. PAS_chr4_0005_ERNG_FLIII_NG_Rot2p_complex ER Glycan trimming III
   2 H2O + PAS_chr4_0005_G1M9 => 2 D-Glucose + PAS_chr4_0005_M9  (endoplasmic reticulum)

14164. PAS_chr4_0005_ERNG_FLIV_NG_Mns1p_complex ER demanosylation I
   2 H2O + PAS_chr4_0005_M9 => 2 D-Mannose + PAS_chr4_0005_M8  (endoplasmic reticulum)

14165. PAS_chr4_0005_M8_COPII_TransM_ERGL1B_sec_Sec12p_Sar1p_Sec23p_Sec24p_Bet1p_Bos1p_complex Pre budding complex forming for soluble proteins
   H2O + GTP + PAS_chr4_0005_M8 => Phosphate + H+ + GDP + PAS_chr4_0005_M8_COP_coated  (endoplasmic reticulum)

14166. PAS_chr4_0005_M8_COPII_TransM_ERGL1B_sec_Sec12p_Sar1p_Shl23p_Lst1p_Bet1p_Bos1p_complex Pre budding complex forming for soluble proteins
   H2O + GTP + PAS_chr4_0005_M8 => Phosphate + H+ + GDP + PAS_chr4_0005_M8_COP_coated  (endoplasmic reticulum)

14167. PAS chr4 0005 M9 ERAD misfold sec Kar2p complex
   20 ATP + 20 H2O + PAS_chr4_0005_M9 => 20 ADP + 20 Phosphate + 20 H+ + PAS_chr4_0005_M9_misf  (endoplasmic reticulum)

14168. PAS chr4 0005 M9 ERAD2B
   PAS_chr4_0005_M9_misf => PAS_chr4_0005_M9_misf_G1  (endoplasmic reticulum)

14169. PAS_chr4_0005_M9_ER demanosylation_s_ERAD3A_sec_Mns1p_complex
   2 H2O + PAS_chr4_0005_M9_misf_G1 => 2 D-Mannose + PAS_chr4_0005_M9_misf_G2  (endoplasmic reticulum)

14170. PAS_chr4_0005_M9_ERNG_FL_NG_Htm1p_Pdi1P complex ER demanosylation
   2 H2O + PAS_chr4_0005_M9_misf_G2 => 2 D-Mannose + PAS_chr4_0005_M9_misf_G3  (endoplasmic reticulum)

14171. PAS chr4 0005 M9 GPImisfoldII
   PAS_chr4_0005_M9_misf_G3 => PAS_chr4_0005_M9_misf_G4  (endoplasmic reticulum)

14172. PAS_chr4_0005_M9_Survaliancecplx formation of misfoled protein_Yos9p_Hrd3p_Hrd1p_Usa1p_Der1p
   PAS_chr4_0005_M9_misf_G4 => PAS_chr4_0005_M9_misf_G5  (endoplasmic reticulum)

14173. PAS chr4 0005 M9 cycle accumulation
   PAS_chr4_0005_M9_misf => PAS_chr4_0005_M9_misf2  (endoplasmic reticulum)

14174. PAS chr4 0005 M9 cycle accumulation sec acc kar2p complex
   200 ATP + 200 H2O + PAS_chr4_0005_M9_misf2 => 200 ADP + 200 Phosphate + 200 H+ + PAS_chr4_0005_M9_misfolding_acc  (endoplasmic reticulum)

14175. PAS_chr4_0008_Post_translation_PSTA_sec_RAC_complex
   PAS_chr4_0008_peptide => PAS_chr4_0008_translocate_1  (cytoplasm)

14176. PAS_chr4_0008_Post_translation_PSTA_sec_Ssa1_Ydj1_Snl1_complex
   H2O + ATP + PAS_chr4_0008_translocate_1 => H+ + Phosphate + ADP + PAS_chr4_0008_translocate_2  (cytoplasm)

14177. PAS_chr4_0008_Post_translation_PSTA_sec_SEC61SEC63C_complex
   PAS_chr4_0008_translocate_2 => PAS_chr4_0008_translocate_3  (cytoplasm)

14178. PAS_chr4_0008_ERNG_NG_OSTC_complex ER N-glycosylation
   (Glc)3(GlcNAc)2(Man)9(PP-Dol)1 + PAS_chr4_0008 => Dolichyl phosphate + PAS_chr4_0008_G3M9  (endoplasmic reticulum)

14179. PAS_chr4_0008_ERNG_FLI_NG_Cwh41p_complex ER Glycan trimming I
   H2O + PAS_chr4_0008_G3M9 => D-Glucose + PAS_chr4_0008_G2M9  (endoplasmic reticulum)

14180. PAS_chr4_0008_ERNG_FLII_NG_Rot2p_complex ER Glycan trimming II
   H2O + PAS_chr4_0008_G2M9 => D-Glucose + PAS_chr4_0008_G1M9  (endoplasmic reticulum)

14181. PAS_chr4_0008_ERNG_FLIII_NG_Rot2p_complex ER Glycan trimming III
   H2O + PAS_chr4_0008_G1M9 => D-Glucose + PAS_chr4_0008_M9  (endoplasmic reticulum)

14182. PAS_chr4_0008_ERNG_FLIV_NG_Mns1p_complex ER demanosylation I
   H2O + PAS_chr4_0008_M9 => D-Mannose + PAS_chr4_0008_M8  (endoplasmic reticulum)

14183. PAS_chr4_0008_M8_COPII_TransM_ERGL1B_sec_Sec12p_Sar1p_Sec23p_Sec24p_Bet1p_Bos1p_complex Pre budding complex forming for soluble proteins
   H2O + GTP + PAS_chr4_0008_M8 => Phosphate + H+ + GDP + PAS_chr4_0008_M8_COP_coated  (endoplasmic reticulum)

14184. PAS_chr4_0008_M8_COPII_TransM_ERGL1B_sec_Sec12p_Sar1p_Shl23p_Lst1p_Bet1p_Bos1p_complex Pre budding complex forming for soluble proteins
   H2O + GTP + PAS_chr4_0008_M8 => Phosphate + H+ + GDP + PAS_chr4_0008_M8_COP_coated  (endoplasmic reticulum)

14185. PAS chr4 0008 M9 ERAD misfold sec Kar2p complex
   13 ATP + 13 H2O + PAS_chr4_0008_M9 => 13 ADP + 13 Phosphate + 13 H+ + PAS_chr4_0008_M9_misf  (endoplasmic reticulum)

14186. PAS chr4 0008 M9 ERAD2B
   PAS_chr4_0008_M9_misf => PAS_chr4_0008_M9_misf_G1  (endoplasmic reticulum)

14187. PAS_chr4_0008_M9_ER demanosylation_s_ERAD3A_sec_Mns1p_complex
   H2O + PAS_chr4_0008_M9_misf_G1 => D-Mannose + PAS_chr4_0008_M9_misf_G2  (endoplasmic reticulum)

14188. PAS_chr4_0008_M9_ERNG_FL_NG_Htm1p_Pdi1P complex ER demanosylation
   H2O + PAS_chr4_0008_M9_misf_G2 => D-Mannose + PAS_chr4_0008_M9_misf_G3  (endoplasmic reticulum)

14189. PAS chr4 0008 M9 GPImisfoldII
   PAS_chr4_0008_M9_misf_G3 => PAS_chr4_0008_M9_misf_G4  (endoplasmic reticulum)

14190. PAS_chr4_0008_M9_Survaliancecplx formation of misfoled protein_Yos9p_Hrd3p_Hrd1p_Usa1p_Der1p
   PAS_chr4_0008_M9_misf_G4 => PAS_chr4_0008_M9_misf_G5  (endoplasmic reticulum)

14191. PAS chr4 0008 M9 cycle accumulation
   PAS_chr4_0008_M9_misf => PAS_chr4_0008_M9_misf2  (endoplasmic reticulum)

14192. PAS chr4 0008 M9 cycle accumulation sec acc kar2p complex
   130 ATP + 130 H2O + PAS_chr4_0008_M9_misf2 => 130 ADP + 130 Phosphate + 130 H+ + PAS_chr4_0008_M9_misfolding_acc  (endoplasmic reticulum)

14193. PAS_chr4_0021_Post_translation_PSTA_sec_RAC_complex
   PAS_chr4_0021_peptide => PAS_chr4_0021_translocate_1  (cytoplasm)

14194. PAS_chr4_0021_Post_translation_PSTA_sec_Ssa1_Ydj1_Snl1_complex
   H2O + ATP + PAS_chr4_0021_translocate_1 => H+ + Phosphate + ADP + PAS_chr4_0021_translocate_2  (cytoplasm)

14195. PAS_chr4_0021_Post_translation_PSTA_sec_SEC61SEC63C_complex
   PAS_chr4_0021_translocate_2 => PAS_chr4_0021_translocate_3  (cytoplasm)

14196. PAS_chr4_0021_ERNG_NG_OSTC_complex ER N-glycosylation
   (Glc)3(GlcNAc)2(Man)9(PP-Dol)1 + PAS_chr4_0021 => Dolichyl phosphate + PAS_chr4_0021_G3M9  (endoplasmic reticulum)

14197. PAS_chr4_0021_ERNG_FLI_NG_Cwh41p_complex ER Glycan trimming I
   H2O + PAS_chr4_0021_G3M9 => D-Glucose + PAS_chr4_0021_G2M9  (endoplasmic reticulum)

14198. PAS_chr4_0021_ERNG_FLII_NG_Rot2p_complex ER Glycan trimming II
   H2O + PAS_chr4_0021_G2M9 => D-Glucose + PAS_chr4_0021_G1M9  (endoplasmic reticulum)

14199. PAS_chr4_0021_ERNG_FLIII_NG_Rot2p_complex ER Glycan trimming III
   H2O + PAS_chr4_0021_G1M9 => D-Glucose + PAS_chr4_0021_M9  (endoplasmic reticulum)

14200. PAS_chr4_0021_ERNG_FLIV_NG_Mns1p_complex ER demanosylation I
   H2O + PAS_chr4_0021_M9 => D-Mannose + PAS_chr4_0021_M8  (endoplasmic reticulum)

14201. PAS_chr4_0021_M8_COPII_TransM_ERGL1B_sec_Sec12p_Sar1p_Sec23p_Sec24p_Bet1p_Bos1p_complex Pre budding complex forming for soluble proteins
   H2O + GTP + PAS_chr4_0021_M8 => Phosphate + H+ + GDP + PAS_chr4_0021_M8_COP_coated  (endoplasmic reticulum)

14202. PAS_chr4_0021_M8_COPII_TransM_ERGL1B_sec_Sec12p_Sar1p_Shl23p_Lst1p_Bet1p_Bos1p_complex Pre budding complex forming for soluble proteins
   H2O + GTP + PAS_chr4_0021_M8 => Phosphate + H+ + GDP + PAS_chr4_0021_M8_COP_coated  (endoplasmic reticulum)

14203. PAS chr4 0021 M9 ERAD misfold sec Kar2p complex
   14 ATP + 14 H2O + PAS_chr4_0021_M9 => 14 ADP + 14 Phosphate + 14 H+ + PAS_chr4_0021_M9_misf  (endoplasmic reticulum)

14204. PAS chr4 0021 M9 ERAD2B
   PAS_chr4_0021_M9_misf => PAS_chr4_0021_M9_misf_G1  (endoplasmic reticulum)

14205. PAS_chr4_0021_M9_ER demanosylation_s_ERAD3A_sec_Mns1p_complex
   H2O + PAS_chr4_0021_M9_misf_G1 => D-Mannose + PAS_chr4_0021_M9_misf_G2  (endoplasmic reticulum)

14206. PAS_chr4_0021_M9_ERNG_FL_NG_Htm1p_Pdi1P complex ER demanosylation
   H2O + PAS_chr4_0021_M9_misf_G2 => D-Mannose + PAS_chr4_0021_M9_misf_G3  (endoplasmic reticulum)

14207. PAS chr4 0021 M9 GPImisfoldII
   PAS_chr4_0021_M9_misf_G3 => PAS_chr4_0021_M9_misf_G4  (endoplasmic reticulum)

14208. PAS_chr4_0021_M9_Survaliancecplx formation of misfoled protein_Yos9p_Hrd3p_Hrd1p_Usa1p_Der1p
   PAS_chr4_0021_M9_misf_G4 => PAS_chr4_0021_M9_misf_G5  (endoplasmic reticulum)

14209. PAS chr4 0021 M9 cycle accumulation
   PAS_chr4_0021_M9_misf => PAS_chr4_0021_M9_misf2  (endoplasmic reticulum)

14210. PAS chr4 0021 M9 cycle accumulation sec acc kar2p complex
   140 ATP + 140 H2O + PAS_chr4_0021_M9_misf2 => 140 ADP + 140 Phosphate + 140 H+ + PAS_chr4_0021_M9_misfolding_acc  (endoplasmic reticulum)

14211. PAS_chr4_0023 folding into c
   PAS_chr4_0023_peptide => PAS_chr4_0023_folding  (cytoplasm)

14212. PAS_chr4_0023 Misfolding
   PAS_chr4_0023_folding => PAS_chr4_0023_misfolding  (cytoplasm)

14213. PAS_chr4_0023 Misfolding
   PAS_chr4_0023_misfolding => PAS_chr4_0023_subunit  (cytoplasm)

14214. r_PAS_chr4_0023_subunit_degradation
   386 H2O + 386 ATP + PAS_chr4_0023_subunit => 386 H+ + 386 Phosphate + 11 L-Glutamine + 22 L-Glutamate + 386 ADP + 3 L-Methionine + 23 L-Serine + 16 L-Alanine + 18 L-Aspartate + 18 Glycine + 16 L-Asparagine + 12 L-Arginine + 2 L-Tryptophan + 14 L-Phenylalanine + 18 L-Lysine + 10 L-Tyrosine + 15 L-Threonine + 4 L-Cysteine + 26 L-Leucine + 10 L-Histidine + 30 L-Valine + 9 L-Proline + 21 L-Isoleucine  (cytoplasm)

14215. PAS_chr4_0043 folding into c
   PAS_chr4_0043_peptide => PAS_chr4_0043_folding  (cytoplasm)

14216. PAS_chr4_0043 Misfolding
   PAS_chr4_0043_folding => PAS_chr4_0043_misfolding  (cytoplasm)

14217. PAS_chr4_0043 Misfolding
   PAS_chr4_0043_misfolding => PAS_chr4_0043_subunit  (cytoplasm)

14218. r_PAS_chr4_0043_subunit_degradation
   651 H2O + 651 ATP + PAS_chr4_0043_subunit => 651 H+ + 651 Phosphate + 11 L-Glutamine + 33 L-Glutamate + 651 ADP + 7 L-Methionine + 20 L-Serine + 48 L-Alanine + 25 L-Aspartate + 48 Glycine + 33 L-Asparagine + 16 L-Arginine + 6 L-Tryptophan + 21 L-Phenylalanine + 33 L-Lysine + 16 L-Tyrosine + 31 L-Threonine + 4 L-Cysteine + 39 L-Leucine + 8 L-Histidine + 40 L-Valine + 23 L-Proline + 40 L-Isoleucine  (cytoplasm)

14219. PAS_chr4_0050 folding into c
   PAS_chr4_0050_peptide => PAS_chr4_0050_folding  (cytoplasm)

14220. PAS_chr4_0050 Misfolding
   PAS_chr4_0050_folding => PAS_chr4_0050_misfolding  (cytoplasm)

14221. PAS_chr4_0050 Misfolding
   PAS_chr4_0050_misfolding => PAS_chr4_0050_subunit  (cytoplasm)

14222. r_PAS_chr4_0050_subunit_degradation
   366 H2O + 366 ATP + PAS_chr4_0050_subunit => 366 H+ + 366 Phosphate + 14 L-Glutamine + 25 L-Glutamate + 366 ADP + 5 L-Methionine + 17 L-Serine + 23 L-Alanine + 18 L-Aspartate + 8 Glycine + 15 L-Asparagine + 16 L-Arginine + 2 L-Tryptophan + 12 L-Phenylalanine + 20 L-Lysine + 12 L-Tyrosine + 12 L-Threonine + 2 L-Cysteine + 26 L-Leucine + 3 L-Histidine + 19 L-Valine + 16 L-Proline + 18 L-Isoleucine  (cytoplasm)

14223. PAS_chr4_0052_Post_translation_PSTA_sec_RAC_complex
   PAS_chr4_0052_peptide => PAS_chr4_0052_translocate_1  (cytoplasm)

14224. PAS_chr4_0052_Post_translation_PSTA_sec_Ssa1_Ydj1_Snl1_complex
   H2O + ATP + PAS_chr4_0052_translocate_1 => H+ + Phosphate + ADP + PAS_chr4_0052_translocate_2  (cytoplasm)

14225. PAS_chr4_0052_Post_translation_PSTA_sec_SEC61SEC63C_complex
   PAS_chr4_0052_translocate_2 => PAS_chr4_0052_translocate_3  (cytoplasm)

14226. PAS_chr4_0052_ERNG_NG_OSTC_complex ER N-glycosylation
   3 (Glc)3(GlcNAc)2(Man)9(PP-Dol)1 + PAS_chr4_0052 => 3 Dolichyl phosphate + PAS_chr4_0052_G3M9  (endoplasmic reticulum)

14227. PAS_chr4_0052_ERNG_FLI_NG_Cwh41p_complex ER Glycan trimming I
   3 H2O + PAS_chr4_0052_G3M9 => 3 D-Glucose + PAS_chr4_0052_G2M9  (endoplasmic reticulum)

14228. PAS_chr4_0052_ERNG_FLII_NG_Rot2p_complex ER Glycan trimming II
   3 H2O + PAS_chr4_0052_G2M9 => 3 D-Glucose + PAS_chr4_0052_G1M9  (endoplasmic reticulum)

14229. PAS_chr4_0052_ERNG_FLIII_NG_Rot2p_complex ER Glycan trimming III
   3 H2O + PAS_chr4_0052_G1M9 => 3 D-Glucose + PAS_chr4_0052_M9  (endoplasmic reticulum)

14230. PAS_chr4_0052_ERNG_FLIV_NG_Mns1p_complex ER demanosylation I
   3 H2O + PAS_chr4_0052_M9 => 3 D-Mannose + PAS_chr4_0052_M8  (endoplasmic reticulum)

14231. PAS_chr4_0052_M8_COPII_TransM_ERGL1B_sec_Sec12p_Sar1p_Sec23p_Sec24p_Bet1p_Bos1p_complex Pre budding complex forming for soluble proteins
   H2O + GTP + PAS_chr4_0052_M8 => Phosphate + H+ + GDP + PAS_chr4_0052_M8_COP_coated  (endoplasmic reticulum)

14232. PAS_chr4_0052_M8_COPII_TransM_ERGL1B_sec_Sec12p_Sar1p_Shl23p_Lst1p_Bet1p_Bos1p_complex Pre budding complex forming for soluble proteins
   H2O + GTP + PAS_chr4_0052_M8 => Phosphate + H+ + GDP + PAS_chr4_0052_M8_COP_coated  (endoplasmic reticulum)

14233. PAS chr4 0052 M9 ERAD misfold sec Kar2p complex
   11 ATP + 11 H2O + PAS_chr4_0052_M9 => 11 ADP + 11 Phosphate + 11 H+ + PAS_chr4_0052_M9_misf  (endoplasmic reticulum)

14234. PAS chr4 0052 M9 ERAD2B
   PAS_chr4_0052_M9_misf => PAS_chr4_0052_M9_misf_G1  (endoplasmic reticulum)

14235. PAS_chr4_0052_M9_ER demanosylation_s_ERAD3A_sec_Mns1p_complex
   3 H2O + PAS_chr4_0052_M9_misf_G1 => 3 D-Mannose + PAS_chr4_0052_M9_misf_G2  (endoplasmic reticulum)

14236. PAS_chr4_0052_M9_ERNG_FL_NG_Htm1p_Pdi1P complex ER demanosylation
   3 H2O + PAS_chr4_0052_M9_misf_G2 => 3 D-Mannose + PAS_chr4_0052_M9_misf_G3  (endoplasmic reticulum)

14237. PAS chr4 0052 M9 GPImisfoldII
   PAS_chr4_0052_M9_misf_G3 => PAS_chr4_0052_M9_misf_G4  (endoplasmic reticulum)

14238. PAS chr4 0052 M9 sec Ubc6p Ubc7p Hrd1p Hrd3p Der1p complex
   PAS_chr4_0052_M9_misf_G4 => PAS_chr4_0052_M9_misf_G5  (endoplasmic reticulum)

14239. PAS chr4 0052 M9 ERADM2 sec Ubc6p Ubc7p Doa10p complex
   PAS_chr4_0052_M9_misf_G4 => PAS_chr4_0052_M9_misf_G5  (endoplasmic reticulum)

14240. PAS chr4 0052 M9 cycle accumulation
   PAS_chr4_0052_M9_misf => PAS_chr4_0052_M9_misf2  (endoplasmic reticulum)

14241. PAS chr4 0052 M9 cycle accumulation sec acc kar2p complex
   110 ATP + 110 H2O + PAS_chr4_0052_M9_misf2 => 110 ADP + 110 Phosphate + 110 H+ + PAS_chr4_0052_M9_misfolding_acc  (endoplasmic reticulum)

14242. PAS_chr4_0055_Post_translation_PSTA_sec_RAC_complex
   PAS_chr4_0055_peptide => PAS_chr4_0055_translocate_1  (cytoplasm)

14243. PAS_chr4_0055_Post_translation_PSTA_sec_Ssa1_Ydj1_Snl1_complex
   H2O + ATP + PAS_chr4_0055_translocate_1 => H+ + Phosphate + ADP + PAS_chr4_0055_translocate_2  (cytoplasm)

14244. PAS_chr4_0055_Post_translation_PSTA_sec_SEC61SEC63C_complex
   PAS_chr4_0055_translocate_2 => PAS_chr4_0055_translocate_3  (cytoplasm)

14245. PAS_chr4_0060 folding into c
   PAS_chr4_0060_peptide => PAS_chr4_0060_folding  (cytoplasm)

14246. PAS_chr4_0060 Misfolding
   PAS_chr4_0060_folding => PAS_chr4_0060_misfolding  (cytoplasm)

14247. PAS_chr4_0060 Misfolding
   PAS_chr4_0060_misfolding => PAS_chr4_0060_subunit  (cytoplasm)

14248. r_PAS_chr4_0060_subunit_degradation
   202 H2O + 202 ATP + PAS_chr4_0060_subunit => 202 H+ + 202 Phosphate + 6 L-Glutamine + 13 L-Glutamate + 202 ADP + 7 L-Methionine + 4 L-Serine + 5 L-Alanine + 7 L-Aspartate + 14 Glycine + 9 L-Asparagine + 6 L-Arginine + L-Tryptophan + 6 L-Phenylalanine + 13 L-Lysine + 6 L-Tyrosine + 6 L-Threonine + 3 L-Cysteine + 12 L-Leucine + 4 L-Histidine + 12 L-Valine + 7 L-Proline + 16 L-Isoleucine  (cytoplasm)

14249. PAS_chr4_0063_Post_translation_PSTA_sec_RAC_complex
   PAS_chr4_0063_peptide => PAS_chr4_0063_translocate_1  (cytoplasm)

14250. PAS_chr4_0063_Post_translation_PSTA_sec_Ssa1_Ydj1_Snl1_complex
   H2O + ATP + PAS_chr4_0063_translocate_1 => H+ + Phosphate + ADP + PAS_chr4_0063_translocate_2  (cytoplasm)

14251. PAS_chr4_0063_Post_translation_PSTA_sec_SEC61SEC63C_complex
   PAS_chr4_0063_translocate_2 => PAS_chr4_0063_translocate_3  (cytoplasm)

14252. PAS_chr4_0063_ERNG_NG_OSTC_complex ER N-glycosylation
   (Glc)3(GlcNAc)2(Man)9(PP-Dol)1 + PAS_chr4_0063 => Dolichyl phosphate + PAS_chr4_0063_G3M9  (endoplasmic reticulum)

14253. PAS_chr4_0063_ERNG_FLI_NG_Cwh41p_complex ER Glycan trimming I
   H2O + PAS_chr4_0063_G3M9 => D-Glucose + PAS_chr4_0063_G2M9  (endoplasmic reticulum)

14254. PAS_chr4_0063_ERNG_FLII_NG_Rot2p_complex ER Glycan trimming II
   H2O + PAS_chr4_0063_G2M9 => D-Glucose + PAS_chr4_0063_G1M9  (endoplasmic reticulum)

14255. PAS_chr4_0063_ERNG_FLIII_NG_Rot2p_complex ER Glycan trimming III
   H2O + PAS_chr4_0063_G1M9 => D-Glucose + PAS_chr4_0063_M9  (endoplasmic reticulum)

14256. PAS_chr4_0063_ERNG_FLIV_NG_Mns1p_complex ER demanosylation I
   H2O + PAS_chr4_0063_M9 => D-Mannose + PAS_chr4_0063_M8  (endoplasmic reticulum)

14257. PAS_chr4_0063_M8_COPII_TransM_ERGL1B_sec_Sec12p_Sar1p_Sec23p_Sec24p_Bet1p_Bos1p_complex Pre budding complex forming for soluble proteins
   H2O + GTP + PAS_chr4_0063_M8 => Phosphate + H+ + GDP + PAS_chr4_0063_M8_COP_coated  (endoplasmic reticulum)

14258. PAS_chr4_0063_M8_COPII_TransM_ERGL1B_sec_Sec12p_Sar1p_Shl23p_Lst1p_Bet1p_Bos1p_complex Pre budding complex forming for soluble proteins
   H2O + GTP + PAS_chr4_0063_M8 => Phosphate + H+ + GDP + PAS_chr4_0063_M8_COP_coated  (endoplasmic reticulum)

14259. PAS chr4 0063 M9 ERAD misfold sec Kar2p complex
   12 ATP + 12 H2O + PAS_chr4_0063_M9 => 12 ADP + 12 Phosphate + 12 H+ + PAS_chr4_0063_M9_misf  (endoplasmic reticulum)

14260. PAS chr4 0063 M9 ERAD2B
   PAS_chr4_0063_M9_misf => PAS_chr4_0063_M9_misf_G1  (endoplasmic reticulum)

14261. PAS_chr4_0063_M9_ER demanosylation_s_ERAD3A_sec_Mns1p_complex
   H2O + PAS_chr4_0063_M9_misf_G1 => D-Mannose + PAS_chr4_0063_M9_misf_G2  (endoplasmic reticulum)

14262. PAS_chr4_0063_M9_ERNG_FL_NG_Htm1p_Pdi1P complex ER demanosylation
   H2O + PAS_chr4_0063_M9_misf_G2 => D-Mannose + PAS_chr4_0063_M9_misf_G3  (endoplasmic reticulum)

14263. PAS chr4 0063 M9 GPImisfoldII
   PAS_chr4_0063_M9_misf_G3 => PAS_chr4_0063_M9_misf_G4  (endoplasmic reticulum)

14264. PAS chr4 0063 M9 sec Ubc6p Ubc7p Hrd1p Hrd3p Der1p complex
   PAS_chr4_0063_M9_misf_G4 => PAS_chr4_0063_M9_misf_G5  (endoplasmic reticulum)

14265. PAS chr4 0063 M9 ERADM2 sec Ubc6p Ubc7p Doa10p complex
   PAS_chr4_0063_M9_misf_G4 => PAS_chr4_0063_M9_misf_G5  (endoplasmic reticulum)

14266. PAS chr4 0063 M9 cycle accumulation
   PAS_chr4_0063_M9_misf => PAS_chr4_0063_M9_misf2  (endoplasmic reticulum)

14267. PAS chr4 0063 M9 cycle accumulation sec acc kar2p complex
   120 ATP + 120 H2O + PAS_chr4_0063_M9_misf2 => 120 ADP + 120 Phosphate + 120 H+ + PAS_chr4_0063_M9_misfolding_acc  (endoplasmic reticulum)

14268. PAS_chr4_0065 folding into c
   PAS_chr4_0065_peptide => PAS_chr4_0065_folding  (cytoplasm)

14269. PAS_chr4_0065 Misfolding
   PAS_chr4_0065_folding => PAS_chr4_0065_misfolding  (cytoplasm)

14270. PAS_chr4_0065 Misfolding
   PAS_chr4_0065_misfolding => PAS_chr4_0065_subunit  (cytoplasm)

14271. r_PAS_chr4_0065_subunit_degradation
   442 H2O + 442 ATP + PAS_chr4_0065_subunit => 442 H+ + 442 Phosphate + 12 L-Glutamine + 22 L-Glutamate + 442 ADP + 11 L-Methionine + 17 L-Serine + 26 L-Alanine + 20 L-Aspartate + 25 Glycine + 16 L-Asparagine + 14 L-Arginine + 3 L-Tryptophan + 14 L-Phenylalanine + 26 L-Lysine + 18 L-Tyrosine + 15 L-Threonine + 8 L-Cysteine + 32 L-Leucine + 5 L-Histidine + 19 L-Valine + 16 L-Proline + 22 L-Isoleucine  (cytoplasm)

14272. PAS_chr4_0081 folding into c
   PAS_chr4_0081_peptide => PAS_chr4_0081_folding  (cytoplasm)

14273. PAS_chr4_0081 Misfolding
   PAS_chr4_0081_folding => PAS_chr4_0081_misfolding  (cytoplasm)

14274. PAS_chr4_0081 Misfolding
   PAS_chr4_0081_misfolding => PAS_chr4_0081_subunit  (cytoplasm)

14275. r_PAS_chr4_0081_subunit_degradation
   305 H2O + 305 ATP + PAS_chr4_0081_subunit => 305 H+ + 305 Phosphate + 7 L-Glutamine + 16 L-Glutamate + 305 ADP + 6 L-Methionine + 14 L-Serine + 12 L-Alanine + 14 L-Aspartate + 19 Glycine + 15 L-Asparagine + 4 L-Arginine + 9 L-Phenylalanine + 17 L-Lysine + 3 L-Tyrosine + 19 L-Threonine + 2 L-Cysteine + 20 L-Leucine + 5 L-Histidine + 28 L-Valine + 5 L-Proline + 21 L-Isoleucine  (cytoplasm)

14276. PAS_chr4_0111_Post_translation_PSTA_sec_RAC_complex
   PAS_chr4_0111_peptide => PAS_chr4_0111_translocate_1  (cytoplasm)

14277. PAS_chr4_0111_Post_translation_PSTA_sec_Ssa1_Ydj1_Snl1_complex
   H2O + ATP + PAS_chr4_0111_translocate_1 => H+ + Phosphate + ADP + PAS_chr4_0111_translocate_2  (cytoplasm)

14278. PAS_chr4_0111_Post_translation_PSTA_sec_SEC61SEC63C_complex
   PAS_chr4_0111_translocate_2 => PAS_chr4_0111_translocate_3  (cytoplasm)

14279. PAS_chr4_0111_ERNG_NG_OSTC_complex ER N-glycosylation
   2 (Glc)3(GlcNAc)2(Man)9(PP-Dol)1 + PAS_chr4_0111 => 2 Dolichyl phosphate + PAS_chr4_0111_G3M9  (endoplasmic reticulum)

14280. PAS_chr4_0111_ERNG_FLI_NG_Cwh41p_complex ER Glycan trimming I
   2 H2O + PAS_chr4_0111_G3M9 => 2 D-Glucose + PAS_chr4_0111_G2M9  (endoplasmic reticulum)

14281. PAS_chr4_0111_ERNG_FLII_NG_Rot2p_complex ER Glycan trimming II
   2 H2O + PAS_chr4_0111_G2M9 => 2 D-Glucose + PAS_chr4_0111_G1M9  (endoplasmic reticulum)

14282. PAS_chr4_0111_ERNG_FLIII_NG_Rot2p_complex ER Glycan trimming III
   2 H2O + PAS_chr4_0111_G1M9 => 2 D-Glucose + PAS_chr4_0111_M9  (endoplasmic reticulum)

14283. PAS_chr4_0111_ERNG_FLIV_NG_Mns1p_complex ER demanosylation I
   2 H2O + PAS_chr4_0111_M9 => 2 D-Mannose + PAS_chr4_0111_M8  (endoplasmic reticulum)

14284. PAS_chr4_0111_M8_COPII_TransM_ERGL1B_sec_Sec12p_Sar1p_Sec23p_Sec24p_Bet1p_Bos1p_complex Pre budding complex forming for soluble proteins
   H2O + GTP + PAS_chr4_0111_M8 => Phosphate + H+ + GDP + PAS_chr4_0111_M8_COP_coated  (endoplasmic reticulum)

14285. PAS_chr4_0111_M8_COPII_TransM_ERGL1B_sec_Sec12p_Sar1p_Shl23p_Lst1p_Bet1p_Bos1p_complex Pre budding complex forming for soluble proteins
   H2O + GTP + PAS_chr4_0111_M8 => Phosphate + H+ + GDP + PAS_chr4_0111_M8_COP_coated  (endoplasmic reticulum)